One subsystem of AGORA2 Burkholderia cenocepacia PC184, a genome-scale metabolic model of Burkholderia cenocepacia PC184, version 2.01: 20 reactions and 31 genes.

1. succinate dehyrdogenase, EC 1.3.99.1
   FADH2 + Ubiquinone-8 <=> FAD + Ubiquinol-8  (cytosol)
   Genes: ((WP_006479353.1 or BCPG_RS19175) and BCPG_RS19170) or BCPG_RS19185 or BCPG_RS19180

2. 3-Carboxy-1-hydroxypropyl-ThPP:lipoamide, EC 1.2.4.2
   3-Carboxy-1-hydroxypropyl-ThPP + lipoamide <=> S-Succinyldihydrolipoamide + Thiamine diphosphate  (cytosol)
   Genes: BCPG_RS01565

3. 2-oxoglutarate dehydrogenase, EC 1.2.4.2
   2-Oxoglutarate + H+ + Thiamine diphosphate => 3-Carboxy-1-hydroxypropyl-ThPP + CO2  (cytosol)
   Genes: BCPG_RS01565

4. ATP-Citrate Lyase, EC 2.3.3.8, 4.1.3.6
   ATP + Citrate + CoA => Acetyl-CoA + ADP + Oxaloacetate + phosphate  (cytosol)
   Genes: WP_023477549.1 or BCPG_RS17960

5. citrate synthase, EC 2.3.3.1, 2.3.3.16, 2.3.3.3
   Acetyl-CoA + H2O + Oxaloacetate => Citrate + CoA + H+  (cytosol)

6. aconitase (half-reaction A, Citrate hydro-lyase), EC 4.2.1.3
   Citrate <=> cis-Aconitate + H2O  (cytosol)
   Genes: BCPG_RS15830 or (BCPG_RS19215 and (WP_006479362.1 or BCPG_RS19215))

7. aconitase (half-reaction B, Isocitrate hydro-lyase), EC 4.2.1.3
   cis-Aconitate + H2O <=> Isocitrate  (cytosol)
   Genes: BCPG_RS15830 or (BCPG_RS19215 and (BCPG_RS19215 or WP_006479362.1))

8. Isocitrate Dehydrogenase (NADP), EC 1.1.1.42
   Isocitrate + NADP+ => 2-Oxoglutarate + CO2 + NADPH  (cytosol)

9. Isocitrate lyase, EC 4.1.3.1
   Isocitrate => glyoxylate + Succinate  (cytosol)
   Genes: WP_006478982.1 or BCPG_RS17130

10. succinate dehydrogenase, EC 1.3.5.2
   FAD + Succinate <=> FADH2 + Fumarate  (cytosol)
   Genes: BCPG_RS19185 or BCPG_RS19180 or (BCPG_RS19170 and (BCPG_RS19175 or WP_006479353.1) and unknown gene)

11. fumarate reductase, EC 1.3.99.1
   Fumarate + Menaquinol 8 => Menaquinone 8 + Succinate  (cytosol)
   Genes: (WP_006479353.1 or BCPG_RS19175) or (BCPG_RS19185 and unknown gene and BCPG_RS19180 and unknown genes or ((BCPG_RS19175 or WP_006479353.1) and BCPG_RS19170)

12. succinate dehydrogenase (irreversible), EC 1.3.5.2
   Ubiquinone-8 + Succinate => Fumarate + Ubiquinol-8  (cytosol)
   Genes: (BCPG_RS19175 or WP_006479353.1) or unknown genes and BCPG_RS19180 and unknown gene and BCPG_RS19185) or (BCPG_RS19170 and (WP_006479353.1 or BCPG_RS19175))

13. fumarate reductase, EC 1.3.99.1
   2-Demethylmenaquinol 8 + Fumarate => 2-Demethylmenaquinone 8 + Succinate  (cytosol)
   Genes: (WP_006479353.1 or BCPG_RS19175) or (BCPG_RS19185 and unknown genes and BCPG_RS19180 and unknown gene) or (BCPG_RS19170 and (WP_006479353.1 or BCPG_RS19175))

14. succinyl-CoA synthetase (ADP-forming), EC 6.2.1.5
   ATP + CoA + Succinate <=> ADP + phosphate + Succinyl-CoA  (cytosol)
   Genes: BCPG_RS11320 and BCPG_RS11325

15. fumarate reductase, EC 1.3.99.1
   Fumarate + Ubiquinol-8 => Ubiquinone-8 + Succinate  (cytosol)

16. Fumarase, EC 4.2.1.2
   Fumarate + H2O <=> L-malate  (cytosol)
   Genes: BCPG_RS13600 or BCPG_RS03675 or WP_006478316.1

17. Malate Dehydrogenase, EC 1.1.1.299, 1.1.1.37
   L-malate + NAD+ <=> H+ + NADH + Oxaloacetate  (cytosol)
   Genes: (WP_006479357.1 or BCPG_RS19195 or WP_006477404.1) or (WP_006477404.1 or BCPG_RS19195 or WP_006479357.1)

18. ITP oxaloacetate carboxy lyase adding ITP phosphoenolpyruvate forming, irreversible
   ITP(3-) + Oxaloacetate => CO2 + IDP(3-) + Phosphoenolpyruvate  (cytosol)
   Genes: BCPG_RS11945

19. Oxaloacetate synthase, reversible, EC 2.3.3.1, 2.3.3.3, 4.1.3.7
   Citrate + CoA + H+ <=> Acetyl-CoA + H2O + Oxaloacetate  (cytosol)
   Genes: BCPG_RS19160 or (WP_006479973.1 or BCPG_RS13275 or BCPG_RS22485 or WP_006477768.1 or BCPG_RS22720 or BCPG_RS10525 or WP_006478255.1 or WP_006479995.1)

20. Citrate Lyase, EC 4.1.3.6
   Citrate => Acetate + Oxaloacetate  (cytosol)

Genes: BCPG_RS01565, WP_023477549.1, BCPG_RS17960, BCPG_RS15830, BCPG_RS19215, WP_006479362.1, WP_006479353.1, BCPG_RS19175, BCPG_RS19185, BCPG_RS19180, BCPG_RS19170, BCPG_RS13600, BCPG_RS03675, WP_006478316.1, WP_006478982.1, BCPG_RS17130, WP_006479357.1, BCPG_RS19195, WP_006477404.1, BCPG_RS11945, BCPG_RS19160, WP_006479973.1, BCPG_RS13275, BCPG_RS22485, WP_006477768.1, BCPG_RS22720, BCPG_RS10525, WP_006478255.1, WP_006479995.1, BCPG_RS11320, BCPG_RS11325

Subsystem: Citric acid cycle